Alanine and Aspartate Metabolism in an organism or community that the file does not name
Subsystem of SRR9219923.asm1 (Gibbons-Lab/2021_microbiome_course_data), a genome-scale metabolic model of an organism or community that the file does not name. It holds 8 reactions and 10 genes.
The model file names no subsystems; reactions are grouped by the subsystem or pathway that their identifiers have in BiGG, VMH, KEGG or MetaCyc, so a group may be only a fragment of its pathway.

reaction | equation | compartment | EC | gene rule | PMID
Alanine racemase | L-Alanine <=> D-Alanine | cytosol | 5.1.1.1 | k141_222_12 or k141_52_24 | -
L-alanine transaminase | 2-Oxoglutarate + L-Alanine <=> L-Glutamate + Pyruvate | cytosol | 2.6.1.2 | k141_225_15 | -
Aspartate transaminase | 2-Oxoglutarate + L-Aspartate <=> L-Glutamate + Oxaloacetate | cytosol | 2.6.1.1 | k141_225_15 or k141_375_91 or k141_59_31 | -
L-asparaginase | L-Asparagine + H2O => L-Aspartate + Ammonium | cytosol | 3.5.1.1, 3.5.1.38, 3.5.5.4 | k141_222_18 | -
Asparagine synthase (glutamine-hydrolysing) | L-Aspartate + ATP + L-Glutamine + H2O => AMP + L-Asparagine + L-Glutamate + H+ + Diphosphate | cytosol | 6.3.5.4 | k141_222_18 | -
Asparagine synthetase | L-Aspartate + ATP + Ammonium => AMP + L-Asparagine + H+ + Diphosphate | cytosol | 6.3.1.1, 6.3.5.4 | k141_143_13 | -
L-aspartate oxidase | L-Aspartate + H2O + O2 => Hydrogen peroxide + Ammonium + Oxaloacetate | cytosol | 1.4.3.16, 1.4.3.2 | k141_336_7 or k141_47_25 | -
L-aspartase | L-Aspartate => Fumarate + Ammonium | cytosol | 4.3.1.1 | k141_51_35 | -